AGORA2 Streptococcus agalactiae MRI Z1 205: Urea cycle
Organism: Streptococcus agalactiae MRI Z1 205
5 reactions and 6 genes.

reaction | equation | compartment | EC | gene rule | PMID
G5SADs: L-Glutamate 5-Semialdehyde Dehydratase (Spontaneous) | L-Glutamate 5-semialdehyde → 1-Pyrroline-5-carboxylate + H2O + H+ | cytosol | - | - | -
GLYAMDTRc: Glycine Amidinotransferase, Cytosolic | L-arginine + Glycine ⇌ guanidinoacetic acid + Ornithine | cytosol | 2.1.4.1 | SAG0118_RS0102405 or fsa or SAG0118_RS0110730 or SAG0118_RS0102790 | -
OCBT: ornithine carbamoyltransferase | Carbamoyl phosphate + Ornithine ⇌ L-citrulline + H+ + phosphate | cytosol | 2.1.3.3 | 1154842.3.651_21.peg or 1154842.3.711_21.peg | -
ORNDC: Ornithine Decarboxylase | H+ + Ornithine → CO2 + Putrescine | cytosol | 4.1.1.17 | - | -
SPMS: Spermidine Synthase | S-Adenosylmethioninamine + Putrescine → 5-Methylthioadenosine + H+ + Spermidine | cytosol | 2.5.1.16 | - | -

Genes: SAG0118_RS0102405, fsa, SAG0118_RS0110730, SAG0118_RS0102790, 1154842.3.651_21.peg, 1154842.3.711_21.peg